A KEGG organism pathway
Organism: Paenibacillus sp. IHB B 3084 (Prokaryotes > Bacteria > Bacilli > Paenibacillus)
The steps and any description are KEGG's general ones. This genome's genes are matched to them by orthology.

Reaction sequence 1
(1) Pyruvate + Thiamin diphosphate => 2-(alpha-Hydroxyethyl)thiamine diphosphate. Pyruvate + Thiamin diphosphate <=> 2-(alpha-Hydroxyethyl)thiamine diphosphate + CO2 (R00014, EC 1.2.4.1). Catalysed by pyruvate dehydrogenase E1 component subunit alpha: ASL14_25935; pyruvate dehydrogenase E1 component subunit beta: ASL14_25930.
(2) 2-(alpha-Hydroxyethyl)thiamine diphosphate + Enzyme N6-(lipoyl)lysine <=> [Dihydrolipoyllysine-residue acetyltransferase] S-acetyldihydrolipoyllysine + Thiamin diphosphate (R03270, EC 1.2.4.1). Catalysed by pyruvate dehydrogenase E1 component subunit alpha: ASL14_25935; pyruvate dehydrogenase E1 component subunit beta: ASL14_25930.
(3) [Dihydrolipoyllysine-residue acetyltransferase] S-acetyldihydrolipoyllysine <=> Acetyl-CoA + Enzyme N6-(dihydrolipoyl)lysine. Acetyl-CoA + Enzyme N6-(dihydrolipoyl)lysine <=> CoA + [Dihydrolipoyllysine-residue acetyltransferase] S-acetyldihydrolipoyllysine (R02569, EC 2.3.1.12). Catalysed by pyruvate dehydrogenase E2 component (dihydrolipoyllysine-residue acetyltransferase): ASL14_25925.
- Alternative to steps 1-3: Pyruvate => Acetyl-CoA. Pyruvate + CoA + NAD+ <=> Acetyl-CoA + CO2 + NADH + H+ (R00209, EC 1.2.1.104). Catalysed by pyruvate dehydrogenase E1 component subunit alpha: ASL14_25935; pyruvate dehydrogenase E1 component subunit beta: ASL14_25930; dihydrolipoyl dehydrogenase: ASL14_02910, ASL14_22925, ASL14_25920; pyruvate dehydrogenase E2 component (dihydrolipoyllysine-residue acetyltransferase): ASL14_25925. Alternatively: 2 Reduced ferredoxin + Acetyl-CoA + CO2 + 2 H+ <=> 2 Oxidized ferredoxin + Pyruvate + CoA (R01196, EC 1.2.7.1). Catalysed by pyruvate ferredoxin oxidoreductase alpha subunit: ASL14_23065; pyruvate ferredoxin oxidoreductase gamma subunit: ASL14_23060.
(4) Enzyme N6-(dihydrolipoyl)lysine <=> Enzyme N6-(lipoyl)lysine. Enzyme N6-(dihydrolipoyl)lysine + NAD+ <=> Enzyme N6-(lipoyl)lysine + NADH + H+ (R07618, EC 1.8.1.4). Catalysed by dihydrolipoyl dehydrogenase: ASL14_02910, ASL14_22925, ASL14_25920.

Reaction sequence 2
(1) Acetyl-CoA <=> Acetyl phosphate. Acetyl-CoA + Orthophosphate <=> CoA + Acetyl phosphate (R00230, EC 2.3.1.8). Catalysed by putative phosphotransacetylase: ASL14_00995.
(2) Acetyl phosphate <=> Acetate. ATP + Acetate <=> ADP + Acetyl phosphate (R00315, EC 2.7.2.1). Catalysed by acetate kinase: ASL14_23555.

Further reactions
- Pyruvate <=> Phosphoenolpyruvate. ATP + Pyruvate + Orthophosphate <=> AMP + Phosphoenolpyruvate + Diphosphate (R00206, EC 2.7.9.1). Catalysed by pyruvate, orthophosphate dikinase: ASL14_10485.
- Oxaloacetate <=> (S)-Malate. (S)-Malate + NAD+ <=> Oxaloacetate + NADH + H+ (R00342, EC 1.1.1.37). Catalysed by malate dehydrogenase: ASL14_03075.
- Phosphoenolpyruvate => Pyruvate. ATP + Pyruvate <=> ADP + Phosphoenolpyruvate (R00200, EC 2.7.1.40). Catalysed by pyruvate kinase: ASL14_03135, ASL14_10385.
- Acetyl-CoA => Acetoacetyl-CoA. 2 Acetyl-CoA <=> CoA + Acetoacetyl-CoA (R00238, EC 2.3.1.9). Catalysed by acetyl-CoA C-acetyltransferase: ASL14_05600.
- (S)-Malate <=> Pyruvate. (S)-Malate + NAD+ <=> Pyruvate + CO2 + NADH + H+ (R00214, EC 1.1.1.38). Catalysed by malate dehydrogenase (oxaloacetate-decarboxylating): ASL14_04555, ASL14_18220, ASL14_18815, ASL14_21260, ASL14_22150.
- Pyruvate => Acetate. Pyruvate + Ubiquinone + H2O <=> Acetate + Ubiquinol + CO2 (R03145, EC 1.2.5.1). Catalysed by pyruvate dehydrogenase (quinone): ASL14_00600.
- Acetyl-CoA => Malonyl-CoA. ATP + Acetyl-CoA + HCO3- <=> ADP + Orthophosphate + Malonyl-CoA (R00742, EC 6.4.1.2). Catalysed by acetyl-CoA carboxylase, biotin carboxylase subunit: ASL14_22820; acetyl-CoA carboxylase carboxyl transferase subunit alpha: ASL14_03140; acetyl-CoA carboxylase carboxyl transferase subunit beta: ASL14_03145; acetyl-CoA carboxylase biotin carboxyl carrier protein: ASL14_22815.
- Acetyl-CoA => alpha-Isopropylmalate. alpha-Isopropylmalate + CoA <=> Acetyl-CoA + 3-Methyl-2-oxobutanoic acid + H2O (R01213, EC 2.3.3.13). Catalysed by 2-isopropylmalate synthase: ASL14_02340, ASL14_04110.
- Phosphoenolpyruvate => Pyruvate. Nucleoside triphosphate + Pyruvate <=> NDP + Phosphoenolpyruvate (R02320, EC 2.7.1.40). Catalysed by pyruvate kinase: ASL14_03135, ASL14_10385.
- (S)-Malate <=> Fumarate. (S)-Malate <=> Fumarate + H2O (R01082, EC 4.2.1.2). Catalysed by fumarate hydratase, class II: ASL14_25180.
- (S)-Malate <=> Oxaloacetate. (S)-Malate + FAD <=> Oxaloacetate + FADH2 (R01257, EC 1.1.5.4). Catalysed by malate dehydrogenase (quinone): ASL14_12350.
- (S)-Lactate <=> Pyruvate. (S)-Lactate + NAD+ <=> Pyruvate + NADH + H+ (R00703, EC 1.1.1.27). Catalysed by L-lactate dehydrogenase: ldh (ASL14_09580), ASL14_25085.
- Ethanol <=> Acetaldehyde. Ethanol + NADP+ <=> Acetaldehyde + NADPH + H+ (R00746, EC 1.1.1.2). Catalysed by alcohol dehydrogenase (NADP+): ASL14_24190.
- Acetaldehyde <=> Acetyl-CoA. Acetaldehyde + CoA + NAD+ <=> Acetyl-CoA + NADH + H+ (R00228, EC 1.2.1.10). Catalysed by acetaldehyde dehydrogenase / alcohol dehydrogenase: ASL14_22685.
- Acetaldehyde <=> Acetate. Acetaldehyde + NAD+ + H2O <=> Acetate + NADH + H+ (R00710, EC 1.2.1.3). Catalysed by aldehyde dehydrogenase (NAD+): ASL14_11500.
- Ethanol <=> Acetaldehyde. Ethanol + NAD+ <=> Acetaldehyde + NADH + H+ (R00754, EC 1.1.1.1). Catalysed by acetaldehyde dehydrogenase / alcohol dehydrogenase: ASL14_22685; alcohol dehydrogenase: ASL14_08210.
- (R)-S-Lactoylglutathione => (R)-Lactate. (R)-S-Lactoylglutathione + H2O <=> Glutathione + (R)-Lactate (R01736, EC 3.1.2.6). Catalysed by hydroxyacylglutathione hydrolase: ASL14_16875.
- Methylglyoxal <=> (S)-Lactaldehyde. (S)-Lactaldehyde + NADP+ <=> Methylglyoxal + NADPH + H+ (R02260, EC 1.1.1.283). Catalysed by methylglyoxal/glyoxal reductase: ASL14_07815, ASL14_10440.
- (R)-S-Lactoylglutathione <=> Methylglyoxal. (R)-S-Lactoylglutathione <=> Glutathione + Methylglyoxal (R02530, EC 4.4.1.5). Catalysed by lactoylglutathione lyase: ASL14_24505.

Compounds on the reference map, across all species
Pyruvate; Acetyl-CoA; Acetate; Oxaloacetate; Succinate; Formate; Thiamin diphosphate; Phosphoenolpyruvate; Malonyl-CoA; Acetaldehyde; Fumarate; (S)-Malate; (S)-Lactate; Acetyl phosphate; (R)-Lactate; Acetoacetyl-CoA; (S)-Lactaldehyde; Ethanol; Methylglyoxal; (R)-Lactaldehyde; (R)-2-Hydroxybutane-1,2,4-tricarboxylate; (R)-2-Ethylmalate; alpha-Isopropylmalate; Acetylenedicarboxylate; (R)-S-Lactoylglutathione; 2-Hydroxyethylenedicarboxylate; 2-(alpha-Hydroxyethyl)thiamine diphosphate; Acetyl adenylate; 2-Propylmalate; Enzyme N6-(lipoyl)lysine; Enzyme N6-(dihydrolipoyl)lysine; [Dihydrolipoyllysine-residue acetyltransferase] S-acetyldihydrolipoyllysine

Name of this pathway: Pyruvate metabolism - Paenibacillus sp. IHB B 3084
KEGG pathway paih00620
Class: Metabolism > Carbohydrate metabolism

Modules complete in this genome
- Phosphate acetyltransferase-acetate kinase pathway, acetyl-CoA => acetate (M00579)
- Pyruvate oxidation, pyruvate => acetyl-CoA (M00307)

Related pathways
- Glycolysis / Gluconeogenesis; Citrate cycle (TCA cycle); Fatty acid biosynthesis; Alanine, aspartate and glutamate metabolism; Glycine, serine and threonine metabolism; Valine, leucine and isoleucine biosynthesis; Lysine biosynthesis; Glyoxylate and dicarboxylate metabolism; Propanoate metabolism; Butanoate metabolism; Nicotinate and nicotinamide metabolism
